Butanoate metabolism in Streptococcus mutans SA41
Subsystem of AGORA2 Streptococcus mutans SA41, a genome-scale metabolic model of Streptococcus mutans SA41, version 2.01. It holds 5 reactions and 9 genes.

reaction | equation | compartment | EC | gene rule | PMID
acetolactate decarboxylase | (S)-2-Acetolactate + proton → (R)-Acetoin + Carbon dioxide | cytosol | 4.1.1.5 | budA [WP_002263093.1] or SMU104_RS03975 | -
acetoin dehydrogenase complex | (R)-Acetoin + Coenzyme A + Nicotinamide adenine dinucleotide ⇌ Acetaldehyde + Acetyl-CoA + proton + Nicotinamide adenine dinucleotide - reduced | cytosol | 2.3.1.190 | SMU104_RS01405 and SMU104_RS01400 and SMU104_RS01125 and SMU104_RS00205 | -
R R butanediol dehydrogenase | R R 2 3 Butanediol + Nicotinamide adenine dinucleotide ⇌ (R)-Acetoin + proton + Nicotinamide adenine dinucleotide - reduced | cytosol | 1.1.1.4 | SMU104_RS00235 | -
acyl-CoA dehydrogenase (butanoyl-CoA) | crotonoyl-CoA(4-) + proton + Nicotinamide adenine dinucleotide - reduced ⇌ Butanoyl-CoA + Nicotinamide adenine dinucleotide | cytosol | 1.3.8.1 | SMU104_RS06270 | -
succinate-semialdehyde dehydrogenase (NAD), reversible | Water + Nicotinamide adenine dinucleotide + Succinic semialdehyde ⇌ 2 proton + Nicotinamide adenine dinucleotide - reduced + Succinate | cytosol | 1.2.1.16, 1.2.1.24 | SMU104_RS04960 | -